One subsystem of Cupriavidus_0 (cgj-tang/MAMBO_MCMC_run), a genome-scale metabolic model of an organism or community that the file does not name: 24 reactions and 29 genes.
The model file names no subsystems; reactions are grouped by the subsystem or pathway that their identifiers have in BiGG, VMH, KEGG or MetaCyc, so a group may be only a fragment of its pathway.

1. L-Arginine carboxy-lyase, EC 4.1.1.19
   L-Arginine + H+ -> CO2 + Agmatine  (cytosol_0)
   Genes: kb|g.551.peg.544

2. Agmatine amidinohydrolase, EC 3.5.3.11
   H2O + Agmatine -> Urea + Putrescine  (cytosol_0)
   Genes: kb|g.551.peg.6166

3. N2-Acetyl-L-ornithine:2-oxoglutarate aminotransferase, EC 2.6.1.11
   2-Oxoglutarate + N-Acetylornithine <-> L-Glutamate + 2-Acetamido-5-oxopentanoate  (cytosol_0)
   Genes: kb|g.551.peg.2965

4. ATP:L-glutamate 5-phosphotransferase, EC 2.7.2.11
   ATP + L-Glutamate + H+ <-> ADP + L-Glutamyl 5-phosphate  (cytosol_0)
   Genes: kb|g.551.peg.2669

5. L-Glutamate-5-semialdehyde:NADP+ 5-oxidoreductase (phosphorylationg), EC 1.2.1.41
   NADPH + L-Glutamyl 5-phosphate -> NADP + Phosphate + L-Glutamate5-semialdehyde  (cytosol_0)
   Genes: kb|g.551.peg.2241

6. L-Glutamate 5-semialdehyde:NAD+ oxidoreductase, EC 1.2.1.88, 1.5.1.12
   H2O + NAD + L-Glutamate5-semialdehyde -> NADH + L-Glutamate + 2 H+  (cytosol_0)
   Genes: kb|g.551.peg.3190

7. Acetyl-CoA:L-glutamate N-acetyltransferase, EC 2.3.1.1
   Acetyl-CoA + L-Glutamate -> CoA + H+ + N-Acetyl-L-glutamate  (cytosol_0)
   Genes: (kb|g.551.peg.1686) or (kb|g.551.peg.2759)

8. N2-Acetyl-L-ornithine:L-glutamate N-acetyltransferase, EC 2.3.1.35
   L-Glutamate + N-Acetylornithine <-> Ornithine + N-Acetyl-L-glutamate  (cytosol_0)
   Genes: kb|g.551.peg.2759

9. L-Ornithine carboxy-lyase, EC 4.1.1.17
   Ornithine + H+ -> CO2 + Putrescine  (cytosol_0)
   Genes: kb|g.551.peg.544

10. L-Ornithine ammonia-lyase(cyclizing), EC 4.3.1.12
   Ornithine -> NH3 + H+ + L-Proline  (cytosol_0)
   Genes: (kb|g.551.peg.2670) or (kb|g.551.peg.6430) or (kb|g.551.peg.3752) or (kb|g.551.peg.3479)

11. L-Proline:NAD+ 5-oxidoreductase, EC 1.5.1.2
   NAD + L-Proline <-> NADH + H+ + 1-Pyrroline-5-carboxylate  (cytosol_0)
   Genes: kb|g.551.peg.2687

12. Proline dehydrogenase, EC 1.5.99.8
   FAD + L-Proline <-> FADH2 + 1-Pyrroline-5-carboxylate  (cytosol_0)
   Genes: kb|g.551.peg.3190

13. L-Proline:NADP+ 5-oxidoreductase, EC 1.5.1.2
   NADP + L-Proline <-> NADPH + H+ + 1-Pyrroline-5-carboxylate  (cytosol_0)
   Genes: kb|g.551.peg.2687

14. L-Proline,2-oxoglutarate:oxygen oxidoreductase (4-hydroxylating), EC 1.14.11.2, 1.14.11.57
   O2 + 2-Oxoglutarate + L-Proline -> CO2 + Succinate + trans-4-Hydroxy-L-proline  (cytosol_0)
   Genes: kb|g.551.peg.2504

15. trans-4-Hydroxy-L-proline:NAD+ oxidoreductase, EC 1.5.-.-
   FAD + trans-4-Hydroxy-L-proline <-> FADH2 + 3-Hydroxy-L-1-pyrroline-5-carboxylate  (cytosol_0)
   Genes: kb|g.551.peg.3190

16. Carbamoyl-phosphate:L-ornithine carbamoyltransferase, EC 2.1.3.3
   Ornithine + Carbamoylphosphate -> Phosphate + 2 H+ + Citrulline  (cytosol_0)
   Genes: kb|g.551.peg.2640

17. N2-Acetyl-L-ornithine amidohydrolase, EC 3.5.1.14, 3.5.1.16
   H2O + N-Acetylornithine <-> Acetate + Ornithine  (cytosol_0)
   Genes: (kb|g.551.peg.4508) or (kb|g.551.peg.3528) or (kb|g.551.peg.1512)

18. ATP:N-acetyl-L-glutamate 5-phosphotransferase, EC 2.7.2.8
   ATP + H+ + N-Acetyl-L-glutamate <-> ADP + n-acetylglutamyl-phosphate  (cytosol_0)
   Genes: kb|g.551.peg.6435

19. N-Acetyl-L-glutamate-5-semialdehyde:NADP+ 5-oxidoreductase, EC 1.2.1.38
   NADPH + n-acetylglutamyl-phosphate -> NADP + Phosphate + 2-Acetamido-5-oxopentanoate  (cytosol_0)
   Genes: (kb|g.551.peg.6101) or (kb|g.551.peg.4821)

20. L-glutamate 5-semialdehyde dehydratase (spontaneous)
   L-Glutamate5-semialdehyde -> H2O + H+ + 1-Pyrroline-5-carboxylate  (cytosol_0)
   Genes: unknown gene

21. Urea-1-carboxylate amidohydrolase, EC 3.5.1.54
   H2O + 3 H+ + Allophanate -> 2 CO2 + 2 NH3  (cytosol_0)
   Genes: (kb|g.551.peg.5938) or (((kb|g.551.peg.2485) or (kb|g.551.peg.6059)) and ((kb|g.551.peg.2485) or (kb|g.551.peg.6351)))

22. 4-Aminobutyraldehyde:NAD+ oxidoreductase, EC 1.2.1.3
   H2O + NADP + 4-Aminobutanal -> NADPH + 2 H+ + GABA  (cytosol_0)
   Genes: (kb|g.551.peg.3236) or (kb|g.551.peg.1388) or (kb|g.551.peg.4259)

23. L-Arginine amidinohydrolase, EC 3.5.3.1
   H2O + L-Arginine -> Ornithine + Urea  (cytosol_0)
   Genes: kb|g.551.peg.4819

24. 4-aminobutanal:NAD+ 1-oxidoreductase, EC 1.2.1.-, 1.2.1.19, 1.2.1.3
   H2O + NAD + 4-Aminobutanal -> NADH + 2 H+ + GABA  (cytosol_0)
   Genes: (kb|g.551.peg.3236) or (kb|g.551.peg.1388) or (kb|g.551.peg.4259)

Genes: kb|g.551.peg.544, kb|g.551.peg.2687, kb|g.551.peg.2965, kb|g.551.peg.3190, kb|g.551.peg.2241, kb|g.551.peg.2670, kb|g.551.peg.6430, kb|g.551.peg.3752, kb|g.551.peg.3479, kb|g.551.peg.2669, kb|g.551.peg.5938, kb|g.551.peg.2485, kb|g.551.peg.6059, kb|g.551.peg.6351, kb|g.551.peg.3236, kb|g.551.peg.1388, kb|g.551.peg.4259, kb|g.551.peg.1686, kb|g.551.peg.2759, kb|g.551.peg.4819, kb|g.551.peg.6101, kb|g.551.peg.4821, kb|g.551.peg.2640, kb|g.551.peg.4508, kb|g.551.peg.3528, kb|g.551.peg.1512, kb|g.551.peg.6435, kb|g.551.peg.2504, kb|g.551.peg.6166

Subsystem: Arginine and proline metabolism